AGORA2 Providencia alcalifaciens DSM 30120: Sulfur metabolism
Organism: Providencia alcalifaciens DSM 30120
7 reactions and 10 genes.
Reactions are grouped by the subsystem they have in other AGORA2 strains.

1. Adenosine phosphosulfate reductase (Menaquinol), EC 1.8.4.8
   Menaquinol 8 + Phosphoadenosine phosphosulfate -> 2 H+ + Menaquinone 8 + adenosine 3,5-bismonophosphate(4-) + Sulfite  (cytoplasm)
   Genes: 520999.6.2235_12.peg

2. Sulfite reductase (ferredoxin), EC 1.8.7.1
   3 Oxidized ferredoxin + 3 H2O + Hydrogen sulfide <-> 3 Reduced ferredoxin + 2 H+ + Sulfite  (cytoplasm)
   Genes: 520999.6.peg.2236 or 520999.6.peg.2237

3. sulfite reductase (NADPH2), EC 1.8.1.2
   5 H+ + 3 NADPH + Sulfite -> 3 H2O + Hydrogen sulfide + 3 NADP+  (cytoplasm)
   Genes: 520999.6.2236_14.peg or 520999.6.2237_15.peg

4. Thiosulfate Sulfurtransferase, EC 2.8.1.1
   hydrogen cyanide + thiosulfate(2-) <-> H+ + Sulfite + thiocyanate  (cytoplasm)
   Genes: 520999.6.peg.2491

5. Sulfate adenyltransferase, EC 2.7.7.4
   ATP + GTP + H2O + sulfate -> 5-adenylyl sulfate(2-) + GDP + phosphate + Diphosphate  (cytoplasm)
   Genes: 520999.6.peg.2232 and 520999.6.peg.2233

6. AMP,sulfite:thioredoxin-disulfide oxidoreductase(adenosine-5-phosphosulfate-forming), EC 1.8.4.10
   H2O + Phosphoadenosine phosphosulfate + Reduced thioredoxin -> AMP + 2 H+ + phosphate + Sulfite + Oxidized thioredoxin  (cytoplasm)
   Genes: 520999.6.peg.2235

7. Thioredoxin Reductase (NADPH), EC 1.6.4.5, 1.8.1.9
   H+ + NADPH + Oxidized thioredoxin -> NADP+ + Reduced thioredoxin  (cytoplasm)
   Genes: 520999.6.peg.727

Genes: 520999.6.2235_12.peg, 520999.6.peg.2236, 520999.6.peg.2237, 520999.6.peg.2235, 520999.6.peg.2232, 520999.6.peg.2233, 520999.6.2236_14.peg, 520999.6.2237_15.peg, 520999.6.peg.2491, 520999.6.peg.727